A KEGG organism pathway
Organism: Mycobacterium canettii CIPT 140010059 (Prokaryotes > Bacteria > Actinomycetota > Mycobacterium)
The steps and any description are KEGG's general ones. This genome's genes are matched to them by orthology.
Only part of this genome's gene assignments is listed here.

## Reactions
* Daidzin => Daidzein. Daidzin + H2O <=> Daidzein + beta-D-Glucose (R13051, EC 3.2.1.21). Catalysed by beta-glucosidase: bglS (MCAN_01921).
* Genistin => Genistein. Genistin + H2O <=> Genistein + beta-D-Glucose (R13052, EC 3.2.1.21). Catalysed by beta-glucosidase: bglS.
* Isoquercitrin => Quercetin. Isoquercitrin + H2O <=> Quercetin + beta-D-Glucose (R13065, EC 3.2.1.21). Catalysed by beta-glucosidase: bglS.
* Naringenin 7-O-beta-D-glucoside => Naringenin. Naringenin 7-O-beta-D-glucoside + H2O <=> Naringenin + beta-D-Glucose (R13081, EC 3.2.1.21). Catalysed by beta-glucosidase: bglS.

Name of this pathway: Degradation of flavonoids - Mycobacterium canettii CIPT 140010059
KEGG pathway mce00946
Class: Metabolism > Biosynthesis of other secondary metabolites
